One subsystem of 1496.6001.PATRIC.KEGGprot.bhi (csbl/cdifficile_diet_interactions), a genome-scale metabolic model of an organism or community that the file does not name: 6 reactions and 1 gene.
The model file names no subsystems; reactions are grouped by the subsystem or pathway that their identifiers have in BiGG, VMH, KEGG or MetaCyc, so a group may be only a fragment of its pathway.
Gene identifiers with a prefix, such as cdf:CD630_09900, appear to be sequence matches in KEGG and can belong to other species.

1. 2-(2'-methylthio)ethylmalate hydroxymutase, EC 5.4.4.-
   2-(2'-Methylthio)ethylmalate ⇌ 3-(2'-Methylthio)ethylmalate  (cytosol)
   Genes: cdf:CD630_09900

2. 2-(3'-methylthio)heptylmalate hydroxymutase, EC 5.4.4.-
   2-(7'-Methylthio)heptylmalate ⇌ 3-(7'-Methylthio)heptylmalate  (cytosol)
   Genes: cdf:CD630_09900

3. 2-(3'-methylthio)butylmalate hydroxymutase, EC 5.4.4.-
   2-(4'-Methylthio)butylmalate ⇌ 3-(4'-Methylthio)butylmalate  (cytosol)
   Genes: cdf:CD630_09900

4. 2-(3'-methylthio)pentylmalate hydroxymutase, EC 5.4.4.-
   2-(5'-Methylthio)pentylmalate ⇌ 3-(5'-Methylthio)pentylmalate  (cytosol)
   Genes: cdf:CD630_09900

5. 2-(3'-methylthio)hexylmalate hydroxymutase, EC 5.4.4.-
   2-(6'-Methylthio)hexylmalate ⇌ 3-(6'-Methylthio)hexylmalate  (cytosol)
   Genes: cdf:CD630_09900

6. 2-(3'-methylthio)propylmalate hydroxymutase, EC 5.4.4.-
   2-(3'-Methylthio)propylmalate ⇌ 3-(3'-Methylthio)propylmalate  (cytosol)
   Genes: cdf:CD630_09900

Subsystem: Glucosinolate biosynthesis